One subsystem of 1341.5 (emmamglass/ProbioticsAndWomensHealth), a genome-scale metabolic model of Streptococcus ratti: 7 reactions and 9 genes.
The model file names no subsystems; reactions are grouped by the subsystem or pathway that their identifiers have in BiGG, VMH, KEGG or MetaCyc, so a group may be only a fragment of its pathway.
The model names genes by KEGG entries, such as srat:FY406_03950. These are probably homologs, not this organism's own genes.

reaction | equation | compartment | EC | gene rule | PMID
Undecaprenyl-diphosphate phosphohydrolase | Bactoprenyl diphosphate + H2O → Undecaprenylphosphate + Phosphate + 2 H+ | cytosol | 3.6.1.27 | srat:FY406_03950 or srat:FY406_06015 | -
Udpmurac(Oyl-L-Ala-D-Gamma-Glu-L-Lys-D-Ala-D-Ala):Undecaprenyl-Phosphate Phospho-N-Acetylmuramoyl-Pentapeptide-Transferase | UDPMurAc(oyl-L-Ala-D-gamma-Glu-L-Lys-D-Ala-D-Ala) + Undecaprenylphosphate ⇌ MurAc(oyl-L-Ala-D-gamma-Glu-L-Lys-D-Ala-D-Ala)-diphospho- undecaprenol + UMP | cytosol | 2.7.8.13 | srat:FY406_05525 | -
Udp-N-Acetylmuramoyl-L-Alanyl-Gamma-D-Glutamyl-Meso-2,6-Diaminopimeloyl-D-Alanyl-D-Alanine:Undecaprenyl-Phosphate Phospho-N-Acetylmuramoyl-Pentapeptide-Transferase | Undecaprenylphosphate + UDP-N-acetylmuramoyl-L-alanyl-D-glutamyl-6-carboxy-L-lysyl-D-alanyl- D-alanine ⇌ Undecaprenyl-diphospho-N-acetylmuramoyl-L-alanyl-D-glutamyl-meso-2-6-diaminopimeloyl-D-alanyl-D-alanine + UMP | cytosol | 2.7.8.13 | srat:FY406_05525 | -
Udp-N-Acetyl-D-Glucosamine:Undecaprenyl-Diphospho-N-Acetylmuramoyl-L-Alanyl-Gamma-D-Glutamyl-Meso-2,6-Diaminopimeloyl-D-Alanyl-D-Alanine 4-Beta-N-Acetylglucosaminlytransferase | Undecaprenyl-diphospho-N-acetylmuramoyl-L-alanyl-D-glutamyl-meso-2-6-diaminopimeloyl-D-alanyl-D-alanine + UDP-N-acetylglucosamine ⇌ Undecaprenyl-diphospho-N-acetylmuramoyl--N-acetylglucosamine-L-ala-D-glu-meso-2-6-diaminopimeloyl-D-ala-D-ala + UDP | cytosol | 2.4.1.227 | srat:FY406_00985 | -
Udp-N-Acetyl-D-Glucosamine:N-Acetyl-Alpha-D-Muramyl(Oyl-L-Ala-Gamma-D-Glu-L-Lys-D-Ala-D-Ala)-Diphosphoundecaprenol 4-Beta-N-Acetylglucosaminlytransferase | UDP-N-acetylglucosamine + MurAc(oyl-L-Ala-D-gamma-Glu-L-Lys-D-Ala-D-Ala)-diphospho- undecaprenol ⇌ Undecaprenyl-diphospho-N-acetylmuramoyl-(N-acetylglucosamine)-L-alanyl-gamma-D-glutamyl-L-lysyl-D-alanyl-D-alanine + UDP | cytosol | 2.4.1.227 | srat:FY406_00985 | -
Udp-N-Acetylmuramoyl-L-Alanyl-D-Glutamate:L-Lysine Gamma-Ligase (Adp-Forming) | UDP-N-acetylmuramoyl-L-alanyl-D-glutamate + ATP + L-Lysine → UDP-N-acetylmuramoyl-L-alanyl-D-glutamyl-L-lysine + ADP + Phosphate + H+ | cytosol | 6.3.2.7 | srat:FY406_06125 | -
Udp-N-Acetylmuramoyl-L-Alanyl-D-Glutamyl-L-Lysine:Alanyl-D-Alanine Ligase (Adp-Forming) | UDP-N-acetylmuramoyl-L-alanyl-D-glutamyl-L-lysine + ATP + Ala-Ala ⇌ UDP-N-acetylmuramoyl-L-alanyl-D-glutamyl-L-lysyl-D-alanyl-D-alanine + ADP + Phosphate + H+ | cytosol | 6.3.2.10 | srat:FY406_00750 or dsf:UWK_01734 or slac:SKTS_14590 or halk:CUU95_12670 | -

Subsystem: Peptidoglycan biosynthesis